Glyoxylate and dicarboxylate metabolism - Ligilactobacillus salivarius UCC118
KEGG pathway lsl00630
Organism: Ligilactobacillus salivarius UCC118 (Prokaryotes > Bacteria > Bacilli > Ligilactobacillus)
Projected from a reference pathway through KEGG orthologs, so not all of it need apply to this organism.
Class: Metabolism > Carbohydrate metabolism

[Reactions]
(R)-3-Hydroxybutanoyl-CoA => Crotonoyl-CoA. (R)-3-Hydroxybutanoyl-CoA <=> Crotonoyl-CoA + H2O (R03027, EC 4.2.1.55). Catalysed by 3-hydroxybutyryl-CoA dehydratase: maoC (LSL_0486).
2-Phosphoglycolate => Glycolate. 2-Phosphoglycolate + H2O <=> Glycolate + Orthophosphate (R01334, EC 3.1.3.18). Catalysed by phosphoglycolate phosphatase: LSL_1502.
Glycine => L-Serine. 5,10-Methylenetetrahydrofolate + Glycine + H2O <=> Tetrahydrofolate + L-Serine (R00945, EC 2.1.2.1). Catalysed by glycine hydroxymethyltransferase: glyA (LSL_0878).
Hydroxypyruvate => D-Glycerate. D-Glycerate + NAD+ <=> Hydroxypyruvate + NADH + H+ (R01388, EC 1.1.1.29). Catalysed by glycerate dehydrogenase: serA (LSL_1099).
Glycine => Ammonia. Glycine + Tetrahydrofolate + NAD+ <=> 5,10-Methylenetetrahydrofolate + Ammonia + CO2 + NADH + H+ (R01221, EC 1.4.1.27). Catalysed by dihydrolipoyl dehydrogenase: lpd (LSL_0156).
Glycolate <=> Glyoxylate. Glycolate + NAD+ <=> Glyoxylate + NADH + H+ (R00717, EC 1.1.1.29). Catalysed by glycerate dehydrogenase: serA.
L-Glutamate => L-Glutamine. ATP + L-Glutamate + Ammonia <=> ADP + Orthophosphate + L-Glutamine (R00253, EC 6.3.1.2). Catalysed by glutamine synthetase: glnA (LSL_0558).
D-Glycerate => 2-Phospho-D-glycerate. D-Glycerate + ATP <=> 2-Phospho-D-glycerate + ADP (R08572, EC 2.7.1.165). Catalysed by glycerate 2-kinase: LSL_1707.
